Lactobacillus taiwanensis strain 609r (Tjmoutinho/Lactobacillus): Anthocyanin biosynthesis
Organism: Lactobacillus taiwanensis
6 reactions and 1 gene.
The model file names no subsystems; reactions are grouped by the subsystem or pathway that their identifiers have in BiGG, VMH, KEGG or MetaCyc, so a group may be only a fragment of its pathway.

- 4-Coumaroyl-CoA + Pelargonin <-> CoA + Pelargonidin 3-O-beta-D-glucoside 5-O-(6-coumaroyl-beta-D-glucoside) in the cytosol. hydroxycinnamoyl-CoA:anthocyanidin 3,5-diglucoside 5-O-glucoside-6'''-O-hydroxycinnamoyltransferase (EC 2.3.1.153), encoded by 508451_._4_._peg_._1264.
- Caffeoyl-CoA + Cyanin <-> CoA + Cyanidin 3-glucoside 5-caffeoylglucoside in the cytosol. hydroxycinnamoyl-CoA:anthocyanidin 3,5-diglucoside 5-O-glucoside-6'''-O-hydroxycinnamoyltransferase (EC 2.3.1.153), encoded by 508451_._4_._peg_._1264.
- Caffeoyl-CoA + Delphin <-> CoA + Delphinidin 3-glucoside 5-caffoyl-glucoside in the cytosol. hydroxycinnamoyl-CoA:anthocyanidin 3,5-diglucoside 5-O-glucoside-6'''-O-hydroxycinnamoyltransferase (EC 2.3.1.153), encoded by 508451_._4_._peg_._1264.
- 4-Coumaroyl-CoA + Delphin <-> CoA + Delphinidin 3-O-beta-D-glucoside 5-O-(6-coumaroyl-beta-D-glucoside) in the cytosol. hydroxycinnamoyl-CoA:anthocyanidin 3,5-diglucoside 5-O-glucoside-6'''-O-hydroxycinnamoyltransferase (EC 2.3.1.153), encoded by 508451_._4_._peg_._1264.
- Caffeoyl-CoA + Pelargonin <-> CoA + Pelargonidin 3-glucoside 5-caffeoylglucoside in the cytosol. hydroxycinnamoyl-CoA:anthocyanidin 3,5-diglucoside 5-O-glucoside-6'''-O-hydroxycinnamoyltransferase (EC 2.3.1.153), encoded by 508451_._4_._peg_._1264.
- 4-Coumaroyl-CoA + Cyanin <-> CoA + Cyanidin 3-O-beta-D-glucoside 5-O-(6-coumaroyl-beta-D-glucoside) in the cytosol. hydroxycinnamoyl-CoA:anthocyanidin 3,5-diglucoside 5-O-glucoside-6'''-O-hydroxycinnamoyltransferase (EC 2.3.1.153), encoded by 508451_._4_._peg_._1264.